L-cysteine biosynthesis VII (from S-sulfo-L-cysteine) in an organism or community that the file does not name
Subsystem of output_orthofinder_from_UTI89 (PaulineGHG/aucomana), a genome-scale metabolic model of an organism or community that the file does not name. It holds 3 reactions and 3 genes.

- L-serine + acetyl-CoA => O-acetyl-L-serine + CoA in the cytosol. serine acetyltransferase, encoded by ECIAI1_3780.
- O-acetyl-L-serine + thiosulfate <=> H+ + S-sulfo-L-cysteine + acetate in the cytosol. cysteine synthase B, encoded by ECIAI1_2478.
- S-sulfo-L-cysteine + a glutaredoxin dithiol => L-cysteine + sulfite + an oxidized glutaredoxin + H+ in the cytosol. disulfide bond formation protein B, encoded by ECIAI1_1202.

Genes: ECIAI1_1202, ECIAI1_3780, ECIAI1_2478